168.12 (emmamglass/PATHGENN): Glyoxylate and dicarboxylate metabolism
Organism: Treponema pallidum subsp. pertenue
3 reactions and 3 genes.
The model file names no subsystems; reactions are grouped by the subsystem or pathway that their identifiers have in BiGG, VMH, KEGG or MetaCyc, so a group may be only a fragment of its pathway.
The model names genes by KEGG entries, such as tpa:TP_0554. These are probably homologs, not this organism's own genes.

- 2-Phosphoglycolate + H2O -> Glycolate + Phosphate in the cytosol. Phosphoglycolate Phosphatase, Glyoxysomal (EC 3.1.3.18), encoded by tpa:TP_0554 or tpi:TREPR_1028.
- 4-Hydroxy-2-oxoglutarate <-> Glyoxalate + Pyruvate in the cytosol. 2-Keto-4-Hydroxyglutaric Aldolase (EC 4.1.3.16, 4.1.3.42), encoded by tpa:TP_0568.
- NAD + Glycine + Tetrahydrofolate <-> NADH + CO2 + NH3 + 5-10-Methylenetetrahydrofolate in the cytosol. glycine synthase (EC 1.4.4.2, 1.8.1.4, 2.1.2.10), no gene assigned.